# Nitrogen cycle - Methanobacterium sp. BAmetb5
KEGG pathway meto01310
Organism: Methanobacterium sp. BAmetb5 (Prokaryotes > Archaea > Methanobacteriota > Methanobacterium)
Projected from a reference pathway through KEGG orthologs, so not all of it need apply to this organism.
Class: Pathway map

[Reactions]
  Nitrogen => Ammonia. 16 ATP + Nitrogen + 8 Reduced ferredoxin + 8 H+ + 16 H2O <=> 16 Orthophosphate + 16 ADP + 8 Oxidized ferredoxin + 2 Ammonia + Hydrogen (R05185, EC 1.18.6.1). Catalysed by nitrogenase molybdenum-iron protein alpha chain: CIT02_02645, CIT02_06385; nitrogenase iron protein NifH: CIT02_02655, nifH (CIT02_06370); nitrogenase molybdenum-iron protein beta chain: CIT02_02650, CIT02_06390.

[Modules complete in this genome]
  Nitrogen fixation, nitrogen => ammonia (M00175)
